Path2Models BMID000000140550: Pyruvate metabolism
Organism: Sphingomonas wittichii (strain RW1 / DSM 6014 / JCM 10273)
45 reactions and 152 genes.
The model assigns no subsystems; reactions are grouped by the KEGG pathway of their KEGG reaction, so a group may be only a fragment of its pathway. Arrows are two-way because the pipeline did not curate directions.

1. Acetyl-CoA:acetyl-CoA C-acetyltransferase, EC 2.3.1.16, 2.3.1.9
   CoA + acetoacetyl-CoA(4-) ⇌ 2 acetyl-CoA(4-)  (intracellular)
   Genes: Swit_0345 or Swit_0632 or Swit_0752 or Swit_1006 or Swit_1771 or Swit_1855 or Swit_2893 or Swit_3602 or Swit_3630 or Swit_3636 or Swit_5309

2. acetyl-CoA:enzyme N6-(dihydrolipoyl)lysine S-acetyltransferase, EC 2.3.1.12
   dihydrolipoylprotein + acetyl-CoA(4-) ⇌ CoA + [Dihydrolipoyllysine-residue acetyltransferase] S-acetyldihydrolipoyllysine  (intracellular)
   Genes: Swit_1038 or Swit_1367 or Swit_2268 or Swit_5152 or Swit_0346 or Swit_0347 or Swit_0667 or Swit_0668 or Swit_0779 or Swit_0839 or Swit_0840 or Swit_1039 or Swit_1040 or Swit_1056 or Swit_1057 or Swit_1166 or Swit_1224 or Swit_1225 or Swit_1296 or Swit_1365 or Swit_2269 or Swit_2270 or Swit_5151 or Swit_5153 or Swit_5154

3. R03270, EC 1.2.4.1
   H(+) + [Dihydrolipoyllysine-residue acetyltransferase] S-acetyldihydrolipoyllysine + Thiamine diphosphate ⇌ 2-Hydroxyethyl-ThPP + Enzyme N6-(lipoyl)lysine  (intracellular)
   Genes: Swit_0346 or Swit_0347 or Swit_0667 or Swit_0668 or Swit_0839 or Swit_0840 or Swit_1039 or Swit_1040 or Swit_1056 or Swit_1057 or Swit_1166 or Swit_1224 or Swit_1225 or Swit_2269 or Swit_2270 or Swit_5153 or Swit_5154 or Swit_0779 or Swit_1038 or Swit_1296 or Swit_1365 or Swit_1367 or Swit_2268 or Swit_5151 or Swit_5152

4. pyruvate:thiamin diphosphate acetaldehydetransferase (decarboxylating), EC 1.2.4.1, 2.2.1.6, 4.1.1.1
   H(+) + H(+) + pyruvate + Thiamine diphosphate ⇌ CO(2) + 2-Hydroxyethyl-ThPP  (intracellular)
   Genes: Swit_0346 or Swit_0347 or Swit_0667 or Swit_0668 or Swit_0839 or Swit_0840 or Swit_1039 or Swit_1040 or Swit_1056 or Swit_1057 or Swit_1166 or Swit_1224 or Swit_1225 or Swit_2269 or Swit_2270 or Swit_5153 or Swit_5154 or Swit_0228 or Swit_0609 or Swit_0610 or Swit_1526 or Swit_1689 or Swit_4300 or Swit_0779 or Swit_1038 or Swit_1296 or Swit_1365 or Swit_1367 or Swit_2268 or Swit_5151 or Swit_5152 or MetaCyc_GHZK_351_MONOMER or MetaCyc_GHZK_852_MONOMER or MetaCyc_GHZK_1072_MONOMER or MetaCyc_GHZK_1242_MONOMER or MetaCyc_GHZK_1243_MONOMER or MetaCyc_GHZK_2293_MONOMER or MetaCyc_GHZK_4982_MONOMER or MetaCyc_GHZK_4983_MONOMER

5. GTP:oxaloacetate carboxy-lyase (adding GTP;phosphoenolpyruvate-forming), EC 4.1.1.32
   H(+) + oxaloacetate + GTP ⇌ CO(2) + GDP(2-) + phosphoenolpyruvate  (intracellular)
   Genes: Swit_5171 or Swit_0403 or Swit_3135 or Swit_5391 or MetaCyc_GHZK_5000_MONOMER

6. ITP:oxaloacetate carboxy-lyase (adding ITP; phosphoenolpyruvate-forming), EC 4.1.1.32, 4.1.1.49
   H(+) + CO(2) + phosphoenolpyruvate + IDP ⇌ ITP(3-) + oxaloacetate  (intracellular)
   Genes: Swit_5171 or Swit_0403 or Swit_3135 or Swit_5391

7. ATP:oxaloacetate carboxy-lyase (transphosphorylating;phosphoenolpyruvate-forming), EC 4.1.1.49
   CO(2) + ADP + phosphoenolpyruvate ⇌ ATP + oxaloacetate  (intracellular)
   Genes: Swit_0403 or Swit_5391 or Swit_3135 or Swit_5171 or MetaCyc_GHZK_409_MONOMER or MetaCyc_GHZK_5220_MONOMER

8. (S)-malate:NAD+ oxidoreductase, EC 1.1.1.299, 1.1.1.37, 1.1.1.38
   H(+) + NADH(2-) + oxaloacetate ⇌ NAD(+) + (S)-malate  (intracellular)
   Genes: Swit_1300 or MetaCyc_GHZK_1318_MONOMER

9. (S)-malate hydro-lyase (fumarate-forming), EC 4.2.1.2
   H2O + fumarate(2-) ⇌ (S)-malate  (intracellular)
   Genes: Swit_2715 or Swit_4672 or MetaCyc_GHZK_2749_MONOMER or MetaCyc_GHZK_4724_MONOMER

10. (S)-Malate:NADP+ oxidoreductase(oxaloacetate-decarboxylating), EC 1.1.1.38, 1.1.1.39, 1.1.1.40, 4.1.1.3
   CO(2) + pyruvate + NADPH ⇌ NADP(+) + (S)-malate  (intracellular)
   Genes: Swit_1904 or Swit_2760 or MetaCyc_GHZK_3055_MONOMER or MetaCyc_GHZK_2794_MONOMER

11. acetyl-CoA:glyoxylate C-acetyltransferase (thioester-hydrolysing, carboxymethyl-forming), EC 2.3.3.9, 4.1.3.2
   H2O + acetyl-CoA(4-) + glyoxylate ⇌ H(+) + CoA + (S)-malate  (intracellular)
   Genes: Swit_3838 or MetaCyc_GHZK_3884_MONOMER

12. (S)-malate:NAD+ oxidoreductase (decarboxylating), EC 1.1.1.38, 1.1.1.39, 1.1.1.40, 4.1.1.3
   NAD(+) + (S)-malate ⇌ NADH(2-) + CO(2) + pyruvate  (intracellular)
   Genes: Swit_1904 or Swit_2760 or MetaCyc_GHZK_1925_MONOMER or MetaCyc_GHZK_3055_MONOMER

13. phosphate:oxaloacetate carboxy-lyase (adding phosphate;phosphoenolpyruvate-forming), EC 4.1.1.31
   H(+) + oxaloacetate + phosphate ⇌ CO(2) + H2O + phosphoenolpyruvate  (intracellular)
   Genes: Swit_3135 or Swit_0403 or Swit_5171 or Swit_5391

14. pyruvate:ferredoxin 2-oxidoreductase (CoA-acetylating), EC 1.2.7.-, 1.2.7.1
   H(+) + CO(2) + reduced ferredoxin + acetyl-CoA(4-) ⇌ CoA + oxidized ferredoxin + pyruvate  (intracellular)
   Genes: Swit_0346 or Swit_0347 or Swit_0667 or Swit_0668 or Swit_0779 or Swit_0839 or Swit_0840 or Swit_1038 or Swit_1039 or Swit_1040 or Swit_1056 or Swit_1057 or Swit_1166 or Swit_1224 or Swit_1225 or Swit_1296 or Swit_1365 or Swit_1367 or Swit_2268 or Swit_2269 or Swit_2270 or Swit_5151 or Swit_5152 or Swit_5153 or Swit_5154

15. ATP:pyruvate 2-O-phosphotransferase, EC 2.7.1.40
   pyruvate + ATP ⇌ H(+) + ADP + phosphoenolpyruvate  (intracellular)
   Genes: Swit_3121 or Swit_0030 or MetaCyc_GHZK_3156_MONOMER

16. ATP:pyruvate,phosphate phosphotransferase, EC 2.7.9.1
   pyruvate + ATP + phosphate ⇌ H(+) + diphosphate(3-) + AMP + phosphoenolpyruvate  (intracellular)
   Genes: Swit_4859 or MetaCyc_GHZK_4914_MONOMER or MetaCyc_GHZK_5265_MONOMER

17. NTP:pyruvate O2-phosphotransferase, EC 2.7.1.40
   pyruvate + ribonucleoside triphosphate ⇌ ribonucleoside diphosphate + phosphoenolpyruvate  (intracellular)
   Genes: Swit_3121

18. ATP:pyruvate,water phosphotransferase, EC 2.7.9.2
   H2O + pyruvate + ATP ⇌ 2 H(+) + AMP + phosphoenolpyruvate + phosphate  (intracellular)
   Genes: Swit_3121

19. ATP:acetate adenylyltransferase, EC 6.2.1.1
   H(+) + acetate + ATP ⇌ diphosphate(3-) + acetyl AMP  (intracellular)
   Genes: Swit_0669 or Swit_0688 or Swit_3479

20. acetyl adenylate:CoA acetyltransferase, EC 6.2.1.1
   H(+) + AMP + acetyl-CoA(4-) ⇌ CoA + acetyl AMP  (intracellular)
   Genes: Swit_0669 or Swit_0688 or Swit_3479

21. (R)-Lactate:ferricytochrome-c 2-oxidoreductase, EC 1.1.2.4
   2 H(+) + pyruvate + 2 ferrocytochrome c ⇌ 2 ferricytochrome c + (R)-lactate  (intracellular)
   Genes: Swit_1149

22. (S)-Lactate:ferricytochrome-c 2-oxidoreductase, EC 1.1.2.3
   2 H(+) + pyruvate + 2 ferrocytochrome c ⇌ (S)-lactate + 2 ferricytochrome c  (intracellular)
   Genes: Swit_1643 or Swit_4248 or Swit_4638

23. (S)-Lactate:NAD+ oxidoreductase, EC 1.1.1.27
   H(+) + NADH(2-) + pyruvate ⇌ (S)-lactate + NAD(+)  (intracellular)
   Genes: Swit_1643 or Swit_4248 or Swit_4638 or MetaCyc_GHZK_3055_MONOMER

24. (S)-Lactate:oxaloacetate oxidoreductase, EC 1.1.99.7
   pyruvate + (S)-malate ⇌ (S)-lactate + oxaloacetate  (intracellular)
   Genes: Swit_1643 or Swit_4248 or Swit_4638

25. (S)-lactaldehyde:NAD+ oxidoreductase, EC 1.2.1.-, 1.2.1.21, 1.2.1.22
   H2O + (S)-lactaldehyde + NAD(+) ⇌ 2 H(+) + NADH(2-) + (S)-lactate  (intracellular)

26. Acetaldehyde:NAD+ oxidoreductase, EC 1.17.1.4, 1.2.1.18, 1.2.1.19, 1.2.1.21, 1.2.1.22, 1.2.1.24, 1.2.1.28, 1.2.1.3, 1.2.1.31, 1.2.1.32, 1.2.1.36, 1.2.1.39, 1.2.1.41, 1.2.1.46, 1.2.1.47, 1.2.1.48, 1.2.1.5, 1.2.1.69, 1.2.1.8, 1.5.1.12
   H2O + acetaldehyde + NAD(+) ⇌ 2 H(+) + NADH(2-) + acetate  (intracellular)
   Genes: Swit_0703 or Swit_1618 or Swit_1723 or Swit_3017 or MetaCyc_GHZK_5389_MONOMER or MetaCyc_GHZK_4964_MONOMER or MetaCyc_GHZK_232_MONOMER or MetaCyc_GHZK_387_MONOMER or MetaCyc_GHZK_716_MONOMER or MetaCyc_GHZK_761_MONOMER or MetaCyc_GHZK_1015_MONOMER or MetaCyc_GHZK_1098_MONOMER or MetaCyc_GHZK_1566_MONOMER or MetaCyc_GHZK_1608_MONOMER or MetaCyc_GHZK_1626_MONOMER or MetaCyc_GHZK_1639_MONOMER or MetaCyc_GHZK_1712_MONOMER or MetaCyc_GHZK_1744_MONOMER or MetaCyc_GHZK_2000_MONOMER or MetaCyc_GHZK_2087_MONOMER or MetaCyc_GHZK_3052_MONOMER or MetaCyc_GHZK_3071_MONOMER or MetaCyc_GHZK_3275_MONOMER or MetaCyc_GHZK_3564_MONOMER or MetaCyc_GHZK_3799_MONOMER or MetaCyc_GHZK_4348_MONOMER or MetaCyc_GHZK_4419_MONOMER

27. Acetaldehyde:NADP+ oxidoreductase, EC 1.2.1.3, 1.2.1.4, 1.2.1.5
   H2O + NADP(+) + acetaldehyde ⇌ 2 H(+) + acetate + NADPH  (intracellular)
   Genes: Swit_0703 or Swit_1618 or Swit_1723 or Swit_3017

28. Acetyl phosphate phosphohydrolase, EC 3.6.1.7
   H2O + acetyl phosphate(2-) ⇌ H(+) + acetate + phosphate  (intracellular)
   Genes: Swit_4771

29. Acetate:CoA ligase (ADP-forming), EC 6.2.1.13
   CoA + acetate + ATP ⇌ acetyl-CoA(4-) + ADP + phosphate  (intracellular)
   Genes: Swit_0669 or Swit_0688 or Swit_3479

30. acetyl-CoA:3-methyl-2-oxobutanoate C-acetyltransferase (thioester-hydrolysing, carboxymethyl-forming), EC 2.3.3.13, 4.1.3.12
   H2O + acetyl-CoA(4-) + 3-methyl-2-oxobutanoate ⇌ H(+) + CoA + (2S)-2-isopropylmalate(2-)  (intracellular)
   Genes: Swit_0561 or MetaCyc_GHZK_572_MONOMER

31. acetaldehyde:NAD+ oxidoreductase (CoA-acetylating), EC 1.2.1.10
   H(+) + NADH(2-) + acetyl-CoA(4-) ⇌ CoA + acetaldehyde + NAD(+)  (intracellular)
   Genes: Swit_4924 or MetaCyc_GHZK_5389_MONOMER or MetaCyc_GHZK_4964_MONOMER or MetaCyc_GHZK_232_MONOMER or MetaCyc_GHZK_387_MONOMER or MetaCyc_GHZK_716_MONOMER or MetaCyc_GHZK_761_MONOMER or MetaCyc_GHZK_1015_MONOMER or MetaCyc_GHZK_1098_MONOMER or MetaCyc_GHZK_1566_MONOMER or MetaCyc_GHZK_1608_MONOMER or MetaCyc_GHZK_1626_MONOMER or MetaCyc_GHZK_1639_MONOMER or MetaCyc_GHZK_1712_MONOMER or MetaCyc_GHZK_1744_MONOMER or MetaCyc_GHZK_2000_MONOMER or MetaCyc_GHZK_2087_MONOMER or MetaCyc_GHZK_3052_MONOMER or MetaCyc_GHZK_3071_MONOMER or MetaCyc_GHZK_3275_MONOMER or MetaCyc_GHZK_3564_MONOMER or MetaCyc_GHZK_3799_MONOMER or MetaCyc_GHZK_4348_MONOMER or MetaCyc_GHZK_4419_MONOMER or MetaCyc_GHZK_1661_MONOMER or MetaCyc_GHZK_2134_MONOMER or MetaCyc_GHZK_5267_MONOMER

32. enzyme N6-(dihydrolipoyl)lysine:NAD+ oxidoreductase, EC 1.8.1.4
   H(+) + NADH(2-) + Enzyme N6-(lipoyl)lysine ⇌ dihydrolipoylprotein + NAD(+)  (intracellular)
   Genes: Swit_0779 or Swit_1296 or Swit_1365 or Swit_5151 or Swit_0761 or Swit_1297 or Swit_1298 or Swit_3236 or Swit_3237 or Swit_0762 or Swit_0780 or Swit_0781 or Swit_0782 or Swit_2143 or Swit_2144 or Swit_2145 or Swit_3884 or Swit_0346 or Swit_0347 or Swit_0667 or Swit_0668 or Swit_0839 or Swit_0840 or Swit_1038 or Swit_1039 or Swit_1040 or Swit_1056 or Swit_1057 or Swit_1166 or Swit_1224 or Swit_1225 or Swit_1367 or Swit_2268 or Swit_2269 or Swit_2270 or Swit_5152 or Swit_5153 or Swit_5154

33. (R)-Lactaldehyde:NAD+ 2-oxidoreductase, EC 1.2.1.21, 1.2.1.23
   H2O + NAD(+) + (R)-lactaldehyde ⇌ 2 H(+) + NADH(2-) + (R)-lactate  (intracellular)

34. (R)-S-Lactoylglutathione hydrolase, EC 3.1.2.6
   H(+) + (R)-lactate + glutathione ⇌ (R)-S-lactoylglutathionate(1-) + H2O  (intracellular)
   Genes: Swit_1986 or Swit_2505 or Swit_2798 or MetaCyc_GHZK_1684_MONOMER or MetaCyc_GHZK_2007_MONOMER or MetaCyc_GHZK_2530_MONOMER or MetaCyc_GHZK_2832_MONOMER

35. (R)-S-Lactoylglutathione methylglyoxal-lyase (isomerizing), EC 4.4.1.5
   methylglyoxal + glutathione ⇌ (R)-S-lactoylglutathionate(1-)  (intracellular)
   Genes: Swit_1662 or Swit_1990 or MetaCyc_GHZK_2011_MONOMER

36. (R)-Lactate:NAD+ oxidoreductase, EC 1.1.1.28
   H(+) + NADH(2-) + pyruvate ⇌ (R)-lactate + NAD(+)  (intracellular)

37. Acetyl-CoA:carbon-dioxide ligase (ADP-forming), EC 6.4.1.2
   H(+) + malonyl-CoA(5-) + ADP + phosphate ⇌ acetyl-CoA(4-) + ATP + bicarbonate  (intracellular)
   Genes: Swit_0618 or Swit_2728 or Swit_4698 or Swit_4699

38. Pyruvate:carbon-dioxide ligase (ADP-forming), EC 6.4.1.1
   pyruvate + ATP + bicarbonate ⇌ H(+) + oxaloacetate + ADP + phosphate  (intracellular)
   Genes: MetaCyc_GHZK_4750_MONOMER

39. (S)-malate:NADP+ oxidoreductase, EC 1.1.1.299, 1.1.1.82
   H(+) + oxaloacetate + NADPH ⇌ NADP(+) + (S)-malate  (intracellular)
   Genes: Swit_1300 or MetaCyc_GHZK_3055_MONOMER

40. oxaloacetate carboxy-lyase (pyruvate-forming), EC 1.1.1.38, 1.1.1.40, 4.1.1.-, 4.1.1.3
   H(+) + oxaloacetate ⇌ CO(2) + pyruvate  (intracellular)

41. Acetyl-CoA:formate C-acetyltransferase, EC 1.97.1.4, 2.3.1.54
   CoA + pyruvate ⇌ acetyl-CoA(4-) + formate  (intracellular)
   Genes: Swit_0346 or Swit_0347 or Swit_0667 or Swit_0668 or Swit_0779 or Swit_0839 or Swit_0840 or Swit_1038 or Swit_1039 or Swit_1040 or Swit_1056 or Swit_1057 or Swit_1166 or Swit_1224 or Swit_1225 or Swit_1296 or Swit_1365 or Swit_1367 or Swit_2268 or Swit_2269 or Swit_2270 or Swit_5151 or Swit_5152 or Swit_5153 or Swit_5154

42. acetyl-CoA:phosphate acetyltransferase, EC 2.3.1.8
   CoA + acetyl phosphate(2-) ⇌ acetyl-CoA(4-) + phosphate  (intracellular)

43. Acetyl-CoA hydrolase, EC 3.1.2.1
   H2O + acetyl-CoA(4-) ⇌ H(+) + CoA + acetate  (intracellular)
   Genes: MetaCyc_GHZK_1859_MONOMER

44. ATP:acetate phosphotransferase, EC 2.7.2.1, 2.7.2.15
   acetyl phosphate(2-) + ADP ⇌ acetate + ATP  (intracellular)
   Genes: MetaCyc_GHZK_4429_MONOMER

45. Succinate:ubiquinone oxidoreductase, EC 1.3.5.1
   succinate(2-) + Ubiquinone ⇌ Ubiquinol + fumarate(2-)  (intracellular)
   Genes: Swit_1037 or Swit_1304 or Swit_1310 or Swit_1311 or Swit_1312

Genes: Swit_0703, Swit_1618, Swit_1723, Swit_3017, MetaCyc_GHZK_5389_MONOMER, MetaCyc_GHZK_4964_MONOMER, MetaCyc_GHZK_232_MONOMER, MetaCyc_GHZK_387_MONOMER, MetaCyc_GHZK_716_MONOMER, MetaCyc_GHZK_761_MONOMER, MetaCyc_GHZK_1015_MONOMER, MetaCyc_GHZK_1098_MONOMER, MetaCyc_GHZK_1566_MONOMER, MetaCyc_GHZK_1608_MONOMER, MetaCyc_GHZK_1626_MONOMER, MetaCyc_GHZK_1639_MONOMER, MetaCyc_GHZK_1712_MONOMER, MetaCyc_GHZK_1744_MONOMER, MetaCyc_GHZK_2000_MONOMER, MetaCyc_GHZK_2087_MONOMER, MetaCyc_GHZK_3052_MONOMER, MetaCyc_GHZK_3071_MONOMER, MetaCyc_GHZK_3275_MONOMER, MetaCyc_GHZK_3564_MONOMER, MetaCyc_GHZK_3799_MONOMER, MetaCyc_GHZK_4348_MONOMER, MetaCyc_GHZK_4419_MONOMER, Swit_0346, Swit_0347, Swit_0667, Swit_0668, Swit_0839, Swit_0840, Swit_1039, Swit_1040, Swit_1056, Swit_1057, Swit_1166, Swit_1224, Swit_1225, Swit_2269, Swit_2270, Swit_5153, Swit_5154, Swit_0228, Swit_0609, Swit_0610, Swit_1526, Swit_1689, Swit_4300, Swit_0779, Swit_1038, Swit_1296, Swit_1365, Swit_1367, Swit_2268, Swit_5151, Swit_5152, MetaCyc_GHZK_351_MONOMER, MetaCyc_GHZK_852_MONOMER, MetaCyc_GHZK_1072_MONOMER, MetaCyc_GHZK_1242_MONOMER, MetaCyc_GHZK_1243_MONOMER, MetaCyc_GHZK_2293_MONOMER, MetaCyc_GHZK_4982_MONOMER, MetaCyc_GHZK_4983_MONOMER, Swit_3121, Swit_0030, MetaCyc_GHZK_3156_MONOMER, Swit_0761, Swit_1297, Swit_1298, Swit_3236, Swit_3237, Swit_0762, Swit_0780, Swit_0781, Swit_0782, Swit_2143, Swit_2144, Swit_2145, Swit_3884, Swit_5171, Swit_0403, Swit_3135, Swit_5391, MetaCyc_GHZK_5000_MONOMER, MetaCyc_GHZK_409_MONOMER, MetaCyc_GHZK_5220_MONOMER, Swit_2715, Swit_4672, MetaCyc_GHZK_2749_MONOMER, MetaCyc_GHZK_4724_MONOMER, Swit_1300, MetaCyc_GHZK_1318_MONOMER, Swit_0345, Swit_0632, Swit_0752, Swit_1006, Swit_1771, Swit_1855, Swit_2893, Swit_3602, Swit_3630, Swit_3636, Swit_5309, Swit_0561, MetaCyc_GHZK_572_MONOMER, Swit_4924, MetaCyc_GHZK_1661_MONOMER, MetaCyc_GHZK_2134_MONOMER, MetaCyc_GHZK_5267_MONOMER, Swit_4859, MetaCyc_GHZK_4914_MONOMER, MetaCyc_GHZK_5265_MONOMER, Swit_1662, Swit_1990, MetaCyc_GHZK_2011_MONOMER, Swit_1149, Swit_1986, Swit_2505, Swit_2798, MetaCyc_GHZK_1684_MONOMER, MetaCyc_GHZK_2007_MONOMER, MetaCyc_GHZK_2530_MONOMER, MetaCyc_GHZK_2832_MONOMER, Swit_1904, Swit_2760, MetaCyc_GHZK_3055_MONOMER, MetaCyc_GHZK_2794_MONOMER, Swit_3838, MetaCyc_GHZK_3884_MONOMER, Swit_1643, Swit_4248, Swit_4638, Swit_0669, Swit_0688, Swit_3479, Swit_0618, Swit_2728, Swit_4698, Swit_4699, Swit_4771, MetaCyc_GHZK_1925_MONOMER, Swit_1037, Swit_1304, Swit_1310, Swit_1311, Swit_1312, MetaCyc_GHZK_4750_MONOMER, MetaCyc_GHZK_4429_MONOMER, MetaCyc_GHZK_1859_MONOMER